One subsystem of SRR9220565.asm1 (Gibbons-Lab/2021_microbiome_course_data), a genome-scale metabolic model of an organism or community that the file does not name: 141 reactions and 19 genes.
The model file names no subsystems; reactions are grouped by the subsystem or pathway that their identifiers have in BiGG, VMH, KEGG or MetaCyc, so a group may be only a fragment of its pathway.

1. 3R 3 Hydroxypentanoyl CoA reductase
   3-Hydroxypentoyl-CoA + NADP+ → 3 Oxopentanoyl CoA + H+ + NADPH  (cytosol)
   Genes: k141_146_30

2. 3 Oxopentanoyl CoA thiolase
   3 Oxopentanoyl CoA + CoA → Acetyl-CoA + Propanoyl-CoA  (cytosol)
   Genes: k141_146_29

3. Fatty acid synthase  n C80   lumped reaction, EC 2.3.1.85
   Acetyl-CoA + 8 H+ + 3 Malonyl CoA + 6 NADPH → 3 CO2 + 4 CoA + 2 H2O + 6 NADP+ + Octanoate (n-C8:0)  (cytosol)
   Genes: k141_21_24 and k141_38_9

4. Fatty acid synthase  n C100, EC 2.3.1.85
   3 H+ + Malonyl CoA + 2 NADPH + Octanoate (n-C8:0) → CO2 + CoA + Decanoate (n-C10:0) + H2O + 2 NADP+  (cytosol)
   Genes: k141_21_24 and k141_38_9

5. Fatty acid synthase  n C120, EC 2.3.1.85
   Decanoate (n-C10:0) + 3 H+ + Malonyl CoA + 2 NADPH → CO2 + CoA + Dodecanoate (n-C12:0) + H2O + 2 NADP+  (cytosol)
   Genes: k141_21_24 and k141_38_9

6. Fatty acid synthase  n C140, EC 2.3.1.85
   Dodecanoate (n-C12:0) + 3 H+ + Malonyl CoA + 2 NADPH → CO2 + CoA + H2O + 2 NADP+ + Tetradecanoate (n-C14:0)  (cytosol)
   Genes: k141_10_148 or (k141_21_24 and k141_38_9)

7. Fatty acid oxidation (tetradecanoate)
   ATP + 7 CoA + 6 FAD + 6 H2O + 6 NAD+ + Tetradecanoate (n-C14:0) → 7 Acetyl-CoA + AMP + 6 FADH2 + 6 H+ + 6 NADH + Diphosphate  (cytosol)
   Genes: k141_15_1 and k141_15_3 and k141_46_71

8. Fatty acid synthase  n C160, EC 2.3.1.85
   3 H+ + Malonyl CoA + 2 NADPH + Tetradecanoate (n-C14:0) → CO2 + CoA + H2O + Hexadecanoate (n-C16:0) + 2 NADP+  (cytosol)
   Genes: k141_21_24 and k141_38_9

9. Fatty acid oxidation (n-C16:0)
   ATP + 8 CoA + 7 FAD + 7 H2O + Hexadecanoate (n-C16:0) + 7 NAD+ → 8 Acetyl-CoA + AMP + 7 FADH2 + 7 H+ + 7 NADH + Diphosphate  (cytosol)
   Genes: k141_15_1 and k141_15_3 and k141_46_71

10. Fatty acid synthase  n C180, EC 2.3.1.85
   3 H+ + Hexadecanoate (n-C16:0) + Malonyl CoA + 2 NADPH → CO2 + CoA + H2O + 2 NADP+ + Octadecanoate (n-C18:0)  (cytosol)
   Genes: k141_21_24 and k141_38_9

11. Fatty acid oxidation (octadecanoate)
   ATP + 9 CoA + 8 FAD + 8 H2O + 8 NAD+ + Octadecanoate (n-C18:0) → 9 Acetyl-CoA + AMP + 8 FADH2 + 8 H+ + 8 NADH + Diphosphate  (cytosol)
   Genes: k141_15_1 and k141_15_3 and k141_46_71

12. Fatty acid synthase  n C181
   4 H+ + Hexadecanoate (n-C16:0) + Malonyl CoA + 3 NADPH + O2 → CO2 + CoA + 3 H2O + 3 NADP+ + Octadecenoate (n-C18:1)  (cytosol)
   Genes: k141_21_24 and k141_38_9

13. FAO10
   ATP + 9 CoA + 7 FAD + 8 H2O + 8 NAD+ + Octadecenoate (n-C18:1) → 9 Acetyl-CoA + AMP + 7 FADH2 + 8 H+ + 8 NADH + Diphosphate  (cytosol)
   Genes: k141_15_1 and k141_15_3 and k141_46_71

14. Fatty acid synthase  n C161
   4 H+ + Malonyl CoA + 3 NADPH + O2 + Tetradecanoate (n-C14:0) → CO2 + CoA + 3 H2O + Hexadecenoate (n-C16:1) + 3 NADP+  (cytosol)
   Genes: k141_21_24 and k141_38_9

15. FAO11
   ATP + 8 CoA + 6 FAD + 7 H2O + Hexadecenoate (n-C16:1) + 7 NAD+ → 8 Acetyl-CoA + AMP + 6 FADH2 + 7 H+ + 7 NADH + Diphosphate  (cytosol)
   Genes: k141_15_1 and k141_15_3 and k141_46_71

16. Long-Chain-Fatty-Acid Coenzyme A Ligase
   ATP + CoA + Dodecanoate (n-C12:0) → AMP + Dodecanoyl-CoA (n-C12:0CoA) + Diphosphate  (cytosol)
   Genes: k141_102_158 or k141_168_25 or k141_21_21 or k141_46_87

17. Acyl CoA dehydrogenase  acyl CoA dehydrogenase  oleicyl CoA   C181d9
   FAD + Octadecenoyl-CoA (n-C18:1CoA) ⇌ FADH2 + Trans cis octadeca 2 9 dienoyl CoA  (cytosol)
   Genes: k141_152_61

18. 3 hydroxyacyl CoA dehydratase  3 hydroxy  9Z  octadecenyl CoA
   S 3 hydroxy 9Z octadecenyl CoA ⇌ H2O + Trans cis octadeca 2 9 dienoyl CoA  (cytosol)
   Genes: k141_146_30 or k141_15_5

19. 3 hydroxyacyl CoA dehydratase  3 hydroxy  11Z  octadecenyl CoA
   3 hydroxy 11Z octadecenyl CoA ⇌ H2O + Trans cis octadeca 2 11 dienoyl CoA  (cytosol)
   Genes: k141_146_30 or k141_15_5

20. Acyl CoA dehydrogenase  vaccenyl CoA
   FAD + Vaccenyl coenzyme A ⇌ FADH2 + Trans cis octadeca 2 11 dienoyl CoA  (cytosol)
   Genes: k141_152_61

21. 3 hydroxyacyl CoA dehydratase  3 hydroxy  9Z  hexadecenyl CoA
   S 3 hydroxy 9Z hexadecenyl CoA ⇌ H2O + (E)-hexadec-2-enoyl-CoA  (cytosol)
   Genes: k141_146_30 or k141_15_5

22. Acyl CoA dehydrogenase  cis hexadec 9 enoyl CoA
   FAD + Hexadecenoyl-CoA (n-C16:1CoA) ⇌ FADH2 + (E)-hexadec-2-enoyl-CoA  (cytosol)
   Genes: k141_152_61

23. 3 hydroxyacyl CoA dehydratase  3 hydroxy  7Z  tetradecenyl CoA
   S 3 hydroxy 7Z tetradecenyl CoA ⇌ H2O + Trans cis tetradeca 2 7 dienoyl CoA  (cytosol)
   Genes: k141_146_30 or k141_15_5

24. Acyl CoA dehydrogenase  cis tetradec 7 enoyl CoA
   FAD + Tetradecenoyl-CoA (n-C14:1CoA) ⇌ FADH2 + Trans cis tetradeca 2 7 dienoyl CoA  (cytosol)
   Genes: k141_152_61

25. 3 hydroxyacyl CoA dehydratase  3 hydroxy  5Z  dodedecenyl CoA
   S 3 hydroxy 5Z dodedecenyl CoA ⇌ Trans cis dodedeca 2 5 dienoyl CoA + H2O  (cytosol)
   Genes: k141_146_30 or k141_15_5

26. Acyl CoA dehydrogenase  cis dodedec 5 enoyl CoA  C121d5
   Cis dodedec 5 enoyl CoA + FAD + H+ ⇌ Trans cis dodedeca 2 5 dienoyl CoA + FADH2  (cytosol)
   Genes: k141_152_61

27. 3 hydroxyacyl CoA dehydratase  3 hydroxy  7Z  hexadecenyl CoA
   S 3 hydroxy 7Z hexadecenyl CoA ⇌ H2O + Trans cis hexadeca 2 7 dienoyl CoA  (cytosol)
   Genes: k141_146_30 or k141_15_5

28. Acyl CoA dehydrogenase  cis hexadec 7 enoyl CoA
   FAD + Cis hexadec 7 enoyl CoA ⇌ FADH2 + Trans cis hexadeca 2 7 dienoyl CoA  (cytosol)
   Genes: k141_152_61

29. 3 hydroxyacyl CoA dehydratase  3 hydroxy  5Z  tetradecenyl CoA
   3-hydroxy-(5Z)-dodecenoyl-CoA ⇌ H2O + Trans cis tetradeca 2 5 dienoyl CoA  (cytosol)
   Genes: k141_146_30 or k141_15_5

30. Acyl CoA dehydrogenase  cis tetradec 5 enoyl CoA
   FAD + Cis tetradec 5 enoyl CoATetradecenoyl CoA n C141d5CoA ⇌ FADH2 + Trans cis tetradeca 2 5 dienoyl CoA  (cytosol)
   Genes: k141_152_61

31. 3 hydroxyacyl CoA dehydratase  3 hydroxy  6Z  octadecenyl CoA
   S 3 hydroxy 6Z octadecenyl CoA ⇌ H2O + Trans cis octadeca 2 6 dienoyl CoA  (cytosol)
   Genes: k141_146_30 or k141_15_5

32. Acyl CoA dehydrogenase  petroselenyl CoA
   FAD + Petroselenic coenzyme A + 2 H+ ⇌ FADH2 + Trans cis octadeca 2 6 dienoyl CoA  (cytosol)
   Genes: k141_152_61

33. 3 hydroxyacyl CoA dehydratase  3 hydroxy  4Z  hexadecenyl CoA
   S 3 hydroxy 4Z hexadecenyl CoA ⇌ H2O + Trans cis hexadeca 2 4 dienoyl CoA  (cytosol)
   Genes: k141_146_30 or k141_15_5

34. Acyl CoA dehydrogenase  cis hexadec 4 enoyl CoA
   FAD + Cis hexadec 4 enoyl CoA + H+ ⇌ FADH2 + Trans cis hexadeca 2 4 dienoyl CoA  (cytosol)
   Genes: k141_152_61

35. 3 hydroxyacyl CoA dehydratase  3 hydroxy  9Z 12Z  octadec dienyl CoA
   S 3 hydroxy 9Z 12Z octadecedienyl CoA ⇌ H2O + Trans cis cis octadeca 2 9 12 trienoyl CoA  (cytosol)
   Genes: k141_146_30 or k141_15_5

36. Acyl CoA dehydrogenase  linoleic coenzyme A
   FAD + Linoleic coenzyme A ⇌ FADH2 + Trans cis cis octadeca 2 9 12 trienoyl CoA + 2 H+  (cytosol)
   Genes: k141_152_61

37. 3 hydroxyacyl CoA dehydratase  3 hydroxy  7Z 10Z  hexadec dienyl CoA
   3-hydroxy-(7Z,10Z)-hexadecadienoyl-CoA ⇌ H2O + Trans cis cis hexadeca 2 7 10 trienoyl CoA  (cytosol)
   Genes: k141_146_30 or k141_15_5

38. Acyl CoA dehydrogenase  cis cis hexadec 7 10 dienoyl CoA
   FAD + Cis cis hexadec 7 10 dienoyl CoA ⇌ FADH2 + Trans cis cis hexadeca 2 7 10 trienoyl CoA  (cytosol)
   Genes: k141_152_61

39. 3 hydroxyacyl CoA dehydratase  3 hydroxy  5Z 8Z  tetradec dienyl CoA
   S 3 hydroxy 5Z 8Z tetradecedienyl CoA ⇌ H2O + Trans cis cis tetradec 2 5 8 trienoyl CoA  (cytosol)
   Genes: k141_146_30 or k141_15_5

40. Acyl CoA dehydrogenase  cis cis tetradec 5 8 dienoyl CoA
   FAD + Cis cis tetradec 5 8 dienoyl CoA ⇌ FADH2 + Trans cis cis tetradec 2 5 8 trienoyl CoA  (cytosol)
   Genes: k141_152_61

41. 3 hydroxyacyl CoA dehydratase  3 hydroxy  6Z  dodedecenyl CoA
   S 3 hydroxy 6Z dodedecenyl CoA ⇌ Trans cis dodedec 2 6 dienoyl CoA + H2O  (cytosol)
   Genes: k141_146_30 or k141_15_5

42. 3 hydroxyacyl CoA dehydratase  3 hydroxy  4Z  decenyl CoA
   3 Hydroxy 4Z decenoyl CoA ⇌ 2 trans 4 cis decadienoyl CoA + H2O  (cytosol)
   Genes: k141_146_30 or k141_15_5

43. 2 4 dienoyl CoA reductase
   2 trans 4 cis decadienoyl CoA + H+ + NADPH → Trans-Dec-2-enoyl-CoA + NADP+  (cytosol)
   Genes: k141_162_62

44. Acyl CoA dehydrogenase  4 cis decenoyl CoA
   4 cis decenoyl CoA + FAD + 2 H+ ⇌ 2 trans 4 cis decadienoyl CoA + FADH2  (cytosol)
   Genes: k141_152_61

45. Fatty acid  CoA ligase  tetradecenoate, EC 6.2.1.3
   ATP + CoA + Tetradecenoate (n-C14:1) → AMP + Diphosphate + Tetradecenoyl-CoA (n-C14:1CoA)  (cytosol)
   Genes: k141_102_158 or k141_168_25 or k141_21_21 or k141_46_87

46. Fatty acid CoA ligase  octadecenoate transport via vectoral Co A coupling
   ATP [cytosol] + CoA [cytosol] + H+ [periplasm] + Vaccenic acid [periplasm] → AMP [cytosol] + H+ [cytosol] + Diphosphate [cytosol] + Vaccenyl coenzyme A [cytosol]
   Genes: k141_102_158 or k141_104_30

47. Palmitoyl Coenzyme A Hydrolase
   H2O + Vaccenyl coenzyme A → CoA + H+ + Vaccenic acid  (cytosol)
   Genes: k141_45_79

48. Fatty acid CoA ligase  petroselenic acid transport via vectoral Co A coupling
   ATP [cytosol] + CoA [cytosol] + H+ [periplasm] + Petroselaidic acid [periplasm] → AMP [cytosol] + H+ [cytosol] + Diphosphate [cytosol] + Petroselenic coenzyme A [cytosol]
   Genes: k141_102_158 or k141_104_30

49. Fatty acid CoA ligase  linoleic acid transport via vectoral Co A coupling
   ATP [cytosol] + CoA [cytosol] + H+ [periplasm] + Linoleic acid (all cis C18:2) n-6 [periplasm] → AMP [cytosol] + H+ [cytosol] + Linoleic coenzyme A [cytosol] + Diphosphate [cytosol]
   Genes: k141_102_158 or k141_104_30

50. Linoleoyl-CoA hydrolase (18:2(9Z,12Z)), EC 3.1.2.2
   H2O + Linoleic coenzyme A → CoA + H+ + Linoleic acid (all cis C18:2) n-6  (cytosol)
   Genes: k141_45_79

51. Fatty acid  CoA ligase  hexanoate
   ATP + CoA + Hexanoate (n-C6:0) → AMP + Hexanoyl-CoA (n-C6:0CoA) + Diphosphate  (cytosol)
   Genes: k141_102_158

52. Fatty acid  CoA ligase  heptanoate transport via vectoral Co A coupling
   ATP [cytosol] + CoA [cytosol] + H+ [periplasm] + Heptanoate [periplasm] → AMP [cytosol] + H+ [cytosol] + Heptanoyl-COA [cytosol] + Diphosphate [cytosol]
   Genes: k141_102_158 or k141_104_30

53. Acyl CoA dehydrogenase  heptanoyl CoA
   FAD + Heptanoyl-COA + 2 H+ ⇌ FADH2 + Hep 2 enoyl CoA  (cytosol)
   Genes: k141_152_61

54. 3 hydroxyacyl CoA dehydratase  3 hydroxyheptanoyl CoA
   H2O + Hep 2 enoyl CoA ⇌ 3 Hydroxyheptanoyl CoA  (cytosol)
   Genes: k141_146_30 or k141_15_5

55. 3 hydroxyacyl CoA dehydrogenase   3 oxoheptaryl CoA
   3 Hydroxyheptanoyl CoA + NAD+ → 3 oxoheptanoyl CoA + H+ + NADH  (cytosol)
   Genes: k141_146_30 or k141_153_39

56. Acetyl CoA C acyltransferase  3 oxoheptaryl CoA
   3 oxoheptanoyl CoA + CoA → Acetyl-CoA + Pentanoyl-CoA  (cytosol)
   Genes: k141_118_51 or k141_146_29

57. Fatty acid CoA thioesterase  pentanoate
   H2O + Pentanoyl-CoA → CoA + H+ + Pentanoate  (cytosol)
   Genes: k141_45_79

58. Fatty acid  CoA ligase  pentanoate
   ATP + CoA + Pentanoate → AMP + Diphosphate + Pentanoyl-CoA  (cytosol)
   Genes: k141_102_158

59. Fatty acid CoA thioesterase  heptanoate
   H2O + Heptanoyl-COA → CoA + H+ + Heptanoate  (cytosol)
   Genes: k141_45_79

60. Acyl-CoA synthetase (7:0)
   ATP + CoA + Heptanoate → AMP + Heptanoyl-COA + Diphosphate  (cytosol)
   Genes: k141_102_158

61. Fatty acid  CoA ligase  nonanoic acid transport via vectoral Co A coupling
   ATP [cytosol] + CoA [cytosol] + H+ [periplasm] + Nonanoate [periplasm] → AMP [cytosol] + H+ [cytosol] + Nonanoyl CoA [cytosol] + Diphosphate [cytosol]
   Genes: k141_102_158 or k141_104_30

62. Acyl CoA dehydrogenase  nonanoyl CoA
   FAD + Nonanoyl CoA ⇌ FADH2 + Nona 2 enoyl CoA + 2 H+  (cytosol)
   Genes: k141_152_61

63. 3 hydroxyacyl CoA dehydratase  3 hydroxynonanoyl CoA
   H2O + Nona 2 enoyl CoA ⇌ 3 Hydroxynonanoyl CoA  (cytosol)
   Genes: k141_146_30 or k141_15_5

64. 3 hydroxyacyl CoA dehydrogenase  3 oxononaryl CoA
   3 Hydroxynonanoyl CoA + NAD+ → 3 Oxononanoyl CoA + H+ + NADH  (cytosol)
   Genes: k141_146_30 or k141_153_39

65. Acetyl CoA C acyltransferase  3 oxononaryl CoA
   3 Oxononanoyl CoA + CoA → Acetyl-CoA + Heptanoyl-COA  (cytosol)
   Genes: k141_118_51 or k141_146_29

66. Fatty acid CoA thioesterase  nonanoate
   H2O + Nonanoyl CoA → CoA + H+ + Nonanoate  (cytosol)
   Genes: k141_45_79

67. Fatty acid  CoA ligase  nonanoic acid
   ATP + CoA + Nonanoate → AMP + Nonanoyl CoA + Diphosphate  (cytosol)
   Genes: k141_102_158

68. Fatty acid  CoA ligase  Phenyl decanoate transport via vectoral Co A coupling
   ATP [cytosol] + CoA [cytosol] + H+ [periplasm] + 10 Phenyldecanoic acid [periplasm] → AMP [cytosol] + H+ [cytosol] + Phenyl Decanoyl CoA Phe C100CoA [cytosol] + Diphosphate [cytosol]
   Genes: k141_102_158 or k141_104_30

69. Acyl CoA dehydrogenase  Phenyldecanoyl CoA
   FAD + Phenyl Decanoyl CoA Phe C100CoA + 2 H+ ⇌ FADH2 + Phenyl deca 2 enoyl CoA  (cytosol)
   Genes: k141_152_61

70. 3 hydroxyacyl CoA dehydratase  3 hydroxyphenyldecanoyl CoA
   H2O + Phenyl deca 2 enoyl CoA ⇌ 3 Hydroxyphenyldecanoyl CoA  (cytosol)
   Genes: k141_146_30 or k141_15_5

71. 3 hydroxyacyl CoA dehydrogenase  3 oxophenydecanoyl CoA
   3 Hydroxyphenyldecanoyl CoA + NAD+ → 3 Oxophenyldecanoyl CoA + H+ + NADH  (cytosol)
   Genes: k141_146_30

72. Acetyl CoA C acyltransferase  3 oxophenyldecanoyl CoA
   3 Oxophenyldecanoyl CoA + CoA → Acetyl-CoA + Phenyl Octanoyl CoA Phe C80CoA  (cytosol)
   Genes: k141_146_29

73. Acyl CoA dehydrogenase  Phenyloctanoyl CoA
   FAD + Phenyl Octanoyl CoA Phe C80CoA + 2 H+ ⇌ FADH2 + Phenyl octa 2 enoyl CoA  (cytosol)
   Genes: k141_152_61

74. 3 hydroxyacyl CoA dehydratase  3 hydroxyphenyloctanoyl CoA
   H2O + Phenyl octa 2 enoyl CoA ⇌ 3 Hydroxyphenyloctanoyl CoA  (cytosol)
   Genes: k141_146_30 or k141_15_5

75. 3 hydroxyacyl CoA dehydrogenase  3 oxophenyoctanoyl CoA
   3 Hydroxyphenyloctanoyl CoA + NAD+ → 3 Oxophenyloctanoyl CoA + H+ + NADH  (cytosol)
   Genes: k141_146_30

76. Acetyl CoA C acyltransferase  3 oxophenyloctanoyl CoA
   3 Oxophenyloctanoyl CoA + CoA → Acetyl-CoA + Phenyl Hexanoyl CoA Phe C160CoA  (cytosol)
   Genes: k141_146_29

77. Acyl CoA dehydrogenase  Phenylhexanoyl CoA
   FAD + Phenyl Hexanoyl CoA Phe C160CoA + 2 H+ ⇌ FADH2 + Phenyl hexa 2 enoyl CoA  (cytosol)
   Genes: k141_152_61

78. 3 hydroxyacyl CoA dehydratase  3 hydroxyphenylhexanoyl CoA
   H2O + Phenyl hexa 2 enoyl CoA ⇌ 3 Hydroxyphenylhexanoyl CoA  (cytosol)
   Genes: k141_146_30 or k141_15_5

79. 3 hydroxyacyl CoA dehydrogenase  3 oxophenyhexanoyl CoA
   3 Hydroxyphenylhexanoyl CoA + NAD+ → 3 Oxophenylhexanoyl CoA + H+ + NADH  (cytosol)
   Genes: k141_146_30

80. Acetyl CoA C acyltransferase  3 oxophenylhexanoyl CoA
   3 Oxophenylhexanoyl CoA + CoA → Acetyl-CoA + 4 Phenyl butyryl CoA Phe C4CoA  (cytosol)
   Genes: k141_146_29

81. Acyl CoA dehydrogenase  Phenylbutyryl CoA
   FAD + 4 Phenyl butyryl CoA Phe C4CoA + 2 H+ ⇌ FADH2 + 4 Phenyl but 2 enoyl CoA  (cytosol)
   Genes: k141_152_61

82. 3 hydroxyacyl CoA dehydratase  3 hydroxyphenylbutyryl CoA
   H2O + 4 Phenyl but 2 enoyl CoA ⇌ 3 Hydroxyphenylbutanoyl CoA  (cytosol)
   Genes: k141_146_30 or k141_15_5

83. 3 hydroxyacyl CoA dehydrogenase  3 oxophenybutyryl CoA
   3 Hydroxyphenylbutanoyl CoA + NAD+ → 3 Oxophenylbutanoyl CoA + H+ + NADH  (cytosol)
   Genes: k141_146_30

84. Acetyl CoA C acyltransferase  3 oxophenylbutyryl CoA
   3 Oxophenylbutanoyl CoA + CoA → Acetyl-CoA + Phenylacetyl-CoA  (cytosol)
   Genes: k141_146_29

85. Fatty acid  CoA ligase  Phenyl pentanoate transport via vectoral Co A coupling
   ATP [cytosol] + CoA [cytosol] + H+ [periplasm] + 5 phenylvaleric acid [periplasm] → AMP [cytosol] + H+ [cytosol] + Diphosphate [cytosol] + Phenyl Pentanoyl CoA Phe C50CoA [cytosol]
   Genes: k141_102_158 or k141_104_30

86. Acyl CoA dehydrogenase  Phenylpentanoyl CoA
   FAD + Phenyl Pentanoyl CoA Phe C50CoA + 2 H+ ⇌ FADH2 + Phenyl pent 2 enoyl CoA  (cytosol)
   Genes: k141_152_61

87. 3 hydroxyacyl CoA dehydratase  3 hydroxyphenylpentanoyl CoA
   H2O + Phenyl pent 2 enoyl CoA ⇌ 3 Hydroxyphenylpentanoyl CoA  (cytosol)
   Genes: k141_146_30 or k141_15_5

88. 3 hydroxyacyl CoA dehydrogenase  3 oxophenypentanoyl CoA
   3 Hydroxyphenylpentanoyl CoA + NAD+ → 3 Oxophenylpentanoyl CoA + H+ + NADH  (cytosol)
   Genes: k141_146_30

89. Acetyl CoA C acyltransferase  3 oxophenylpentaoyl CoA
   3 Oxophenylpentanoyl CoA + CoA → Acetyl-CoA + 3 Phenyl propionyl CoA Phe C30 CoA  (cytosol)
   Genes: k141_146_29

90. Acyl CoA dehydrogenase  Phenylpropionyl CoA
   FAD + 3 Phenyl propionyl CoA Phe C30 CoA + 2 H+ ⇌ Cinnamoyl CoA + FADH2  (cytosol)
   Genes: k141_152_61

91. Cinnamoyl CoA Hydrolase
   Cinnamoyl CoA + H2O → Trans-Cinnamate + CoA + H+  (cytosol)

92. Fatty acid  CoA ligase  Phenyl hexanoate transport via vectoral Co A coupling
   ATP [cytosol] + CoA [cytosol] + H+ [periplasm] + 6 Phenylhexanoic acid [periplasm] → AMP [cytosol] + H+ [cytosol] + Phenyl Hexanoyl CoA Phe C160CoA [cytosol] + Diphosphate [cytosol]
   Genes: k141_102_158 or k141_104_30

93. Fatty acid  CoA ligase  Phenyl heptanoate transport via vectoral Co A coupling
   ATP [cytosol] + CoA [cytosol] + H+ [periplasm] + 7 Phenylheptanoic acid [periplasm] → AMP [cytosol] + H+ [cytosol] + Phenyl Heptanoyl CoA Phe C70CoA [cytosol] + Diphosphate [cytosol]
   Genes: k141_102_158 or k141_104_30

94. Acyl CoA dehydrogenase  Phenylheptanoyl CoA
   FAD + Phenyl Heptanoyl CoA Phe C70CoA + 2 H+ ⇌ FADH2 + Phenyl hepta 2 enoyl CoA  (cytosol)
   Genes: k141_152_61

95. 3 hydroxyacyl CoA dehydratase  3 hydroxyphenylheptanoyl CoA
   H2O + Phenyl hepta 2 enoyl CoA ⇌ 3 Hydroxyphenylheptanoyl CoA  (cytosol)
   Genes: k141_146_30 or k141_15_5

96. 3 hydroxyacyl CoA dehydrogenase  3 oxophenyheptanoyl CoA
   3 Hydroxyphenylheptanoyl CoA + NAD+ → 3 Oxophenylheptanoyl CoA + H+ + NADH  (cytosol)
   Genes: k141_146_30

97. Acetyl CoA C acyltransferase  3 oxophenylheptanoyl CoA
   3 Oxophenylheptanoyl CoA + CoA → Acetyl-CoA + Phenyl Pentanoyl CoA Phe C50CoA  (cytosol)
   Genes: k141_146_29

98. Fatty acid  CoA ligase  Phenyl octanoate transport via vectoral Co A coupling
   ATP [cytosol] + CoA [cytosol] + H+ [periplasm] + 8 Phenyloctanoic acid [periplasm] → AMP [cytosol] + H+ [cytosol] + Phenyl Octanoyl CoA Phe C80CoA [cytosol] + Diphosphate [cytosol]
   Genes: k141_102_158 or k141_104_30

99. Fatty acid  CoA ligase  Phenyl nonanoate transport via vectoral Co A coupling
   ATP [cytosol] + CoA [cytosol] + H+ [periplasm] + 9 Phenylnonanoic acid [periplasm] → AMP [cytosol] + H+ [cytosol] + Phenyl nonanoyl CoA Phe C90CoA [cytosol] + Diphosphate [cytosol]
   Genes: k141_102_158 or k141_104_30

100. Acyl CoA dehydrogenase  Phenylnonanoyl CoA
   FAD + Phenyl nonanoyl CoA Phe C90CoA + 2 H+ ⇌ FADH2 + Phenyl nona 2 enoyl CoA  (cytosol)
   Genes: k141_152_61

101. 3 hydroxyacyl CoA dehydratase  3 hydroxyphenylnonanoyl CoA
   H2O + Phenyl nona 2 enoyl CoA ⇌ 3 Hydroxyphenylnonanoyl CoA  (cytosol)
   Genes: k141_146_30 or k141_15_5

102. 3 hydroxyacyl CoA dehydrogenase  3 oxophenynonanoyl CoA
   3 Hydroxyphenylnonanoyl CoA + NAD+ → 3 Oxophenylnonanoyl CoA + H+ + NADH  (cytosol)
   Genes: k141_146_30

103. Acetyl CoA C acyltransferase  3 oxophenylnonanoyl CoA
   3 Oxophenylnonanoyl CoA + CoA → Acetyl-CoA + Phenyl Heptanoyl CoA Phe C70CoA  (cytosol)
   Genes: k141_146_29

104. Fatty acid  CoA ligase  6 acetylthiohexanoate transport via vectoral Co A coupling
   6 acetylthiohexanoic acid [periplasm] + ATP [cytosol] + CoA [cytosol] + H+ [periplasm] → 6 Acetylthiohexanoyl CoA [cytosol] + AMP [cytosol] + H+ [cytosol] + Diphosphate [cytosol]
   Genes: k141_102_158 or k141_104_30

105. Acyl CoA dehydrogenase  6 acetylthiohexanoyl CoA
   6 Acetylthiohexanoyl CoA + FAD + 2 H+ ⇌ 6 acetylthiohex 2 enoyl CoA + FADH2  (cytosol)
   Genes: k141_152_61

106. 3 hydroxyacyl CoA dehydratase  3 hydroxy 6 acetylthiohexanoyl CoA
   6 acetylthiohex 2 enoyl CoA + H2O ⇌ 3 Hydroxy 6 acetylthiohexanoyl CoA  (cytosol)
   Genes: k141_146_30 or k141_15_5

107. 3 hydroxyacyl CoA dehydrogenase  3 oxo 6acetylthiohexanoyl CoA
   3 Hydroxy 6 acetylthiohexanoyl CoA + NAD+ → 3 Oxo 6 acetylthiohexanoyl CoA + H+ + NADH  (cytosol)
   Genes: k141_146_30 or k141_153_39

108. Acetyl CoA C acyltransferase  3 oxo 6 acetylthiohexanoyl CoA
   3 Oxo 6 acetylthiohexanoyl CoA + CoA → 4 Acetylthiobutanoyl CoA + Acetyl-CoA  (cytosol)
   Genes: k141_118_51 or k141_146_29

109. Acyl CoA dehydrogenase  4 acetylthiobutanoyl CoA
   4 Acetylthiobutanoyl CoA + FAD + 2 H+ ⇌ 4 acetylthiobut 2 enoyl CoA + FADH2  (cytosol)
   Genes: k141_152_61

110. 3 hydroxyacyl CoA dehydratase  3 hydroxy 4 acetylthiobutanoyl CoA
   4 acetylthiobut 2 enoyl CoA + H2O ⇌ 3 Hydroxy 4 acetylthiobutanyl CoA  (cytosol)
   Genes: k141_146_30 or k141_15_5

111. 3 hydroxyacyl CoA dehydrogenase  3 oxo  11Z  octadecenyl CoA
   3 hydroxy 11Z octadecenyl CoA + NAD+ → 3 oxo 11Z octadecenyl CoA + H+ + NADH  (cytosol)
   Genes: k141_146_30 or k141_153_39

112. Acetyl CoA C acyltransferase  cis hexadec 9 enoyl CoA
   3 oxo 11Z octadecenyl CoA + CoA → Acetyl-CoA + Hexadecenoyl-CoA (n-C16:1CoA)  (cytosol)
   Genes: k141_118_51 or k141_146_29

113. 3 hydroxyacyl CoA dehydrogenase  3 oxo  9Z  hexadecenyl CoA
   S 3 hydroxy 9Z hexadecenyl CoA + NAD+ → 3 oxo 9Z hexadecenyl CoA + H+ + NADH  (cytosol)
   Genes: k141_146_30 or k141_153_39

114. Acetyl CoA C acyltransferase  cis tetradec 7 enoyl CoA
   3 oxo 9Z hexadecenyl CoA + CoA → Acetyl-CoA + Tetradecenoyl-CoA (n-C14:1CoA)  (cytosol)
   Genes: k141_118_51 or k141_146_29

115. 3 hydroxyacyl CoA dehydrogenase  3 oxo  7Z  tetradecenyl CoA
   S 3 hydroxy 7Z tetradecenyl CoA + NAD+ → 3 oxo 7Z tetradecenyl CoA + H+ + NADH  (cytosol)
   Genes: k141_146_30 or k141_153_39

116. Acetyl CoA C acyltransferase  cis dodedec 5 enoyl CoA  C121d5
   3 oxo 7Z tetradecenyl CoA + CoA → Acetyl-CoA + Cis dodedec 5 enoyl CoA  (cytosol)
   Genes: k141_118_51 or k141_146_29

117. 3 hydroxyacyl CoA dehydrogenase  3 oxo  5Z  dodedecenyl CoA
   S 3 hydroxy 5Z dodedecenyl CoA + NAD+ → 3 oxo 5Z dodedecenyl CoA + H+ + NADH  (cytosol)
   Genes: k141_146_30 or k141_153_39

118. Acetyl CoA C acyltransferase  cis dec 3 enoyl CoA  C101d3
   3 oxo 5Z dodedecenyl CoA + CoA → Acetyl-CoA + 1-decanoyl-CoA  (cytosol)
   Genes: k141_118_51 or k141_146_29

119. Decenyl coa cis trans isomerization  cis dec 3 enoyl CoA
   1-decanoyl-CoA → Trans-Dec-2-enoyl-CoA + H+  (cytosol)
   Genes: k141_146_30

120. 3 hydroxyacyl CoA dehydrogenase  3 oxo  9Z  octadecenyl CoA
   S 3 hydroxy 9Z octadecenyl CoA + NAD+ → 3 oxo 9Z octadecenyl CoA + H+ + NADH  (cytosol)
   Genes: k141_146_30 or k141_153_39

121. Acetyl CoA C acyltransferase  cis hexadec 7 enoyl CoA
   3 oxo 9Z octadecenyl CoA + CoA → Acetyl-CoA + Cis hexadec 7 enoyl CoA  (cytosol)
   Genes: k141_118_51 or k141_146_29

122. 3 hydroxyacyl CoA dehydrogenase  3 oxo  7Z  hexadecenyl CoA
   S 3 hydroxy 7Z hexadecenyl CoA + NAD+ → 3 oxo 7Z hexadecenyl CoA + H+ + NADH  (cytosol)
   Genes: k141_146_30 or k141_153_39

123. Acetyl CoA C acyltransferase  cis tetradec 5 enoyl CoA
   3 oxo 7Z hexadecenyl CoA + CoA → Acetyl-CoA + Cis tetradec 5 enoyl CoATetradecenoyl CoA n C141d5CoA  (cytosol)
   Genes: k141_118_51 or k141_146_29

124. 3 hydroxyacyl CoA dehydrogenase  3 oxo  5Z  tetradecenyl CoA
   3-hydroxy-(5Z)-dodecenoyl-CoA + NAD+ → 3 oxo 5Z tetradecenyl CoA + H+ + NADH  (cytosol)
   Genes: k141_146_30 or k141_153_39

125. Acetyl CoA C acyltransferase  cis dodedec 3 enoyl CoA  C121d3
   3 oxo 5Z tetradecenyl CoA + CoA → Acetyl-CoA + Cis dodedec 3 enoyl CoAdodedecenoyl CoA n C121d3CoA  (cytosol)
   Genes: k141_118_51 or k141_146_29

126. Dodecenyl coa cis trans isomerization  cis dodec 3 enoyl CoA
   Cis dodedec 3 enoyl CoAdodedecenoyl CoA n C121d3CoA → Trans-Dodec-2-enoyl-CoA  (cytosol)
   Genes: k141_146_30

127. 3 hydroxyacyl CoA dehydrogenase  3 oxo  6Z  octadecenyl CoA
   S 3 hydroxy 6Z octadecenyl CoA + NAD+ → 3 oxo 6Z octadecenyl CoA + H+ + NADH  (cytosol)
   Genes: k141_146_30 or k141_153_39

128. Acetyl CoA C acyltransferase  cis hexadec 4 enoyl CoA
   3 oxo 6Z octadecenyl CoA + CoA → Acetyl-CoA + Cis hexadec 4 enoyl CoA  (cytosol)
   Genes: k141_118_51 or k141_146_29

129. 3 hydroxyacyl CoA dehydrogenase  3 oxo  4Z  hexadecenyl CoA
   S 3 hydroxy 4Z hexadecenyl CoA + NAD+ → 3 oxo 4Z hexadecenyl CoA + H+ + NADH  (cytosol)
   Genes: k141_146_30 or k141_153_39

130. Acetyl CoA C acyltransferase  cis tetradec 2 enoyl CoA
   3 oxo 4Z hexadecenyl CoA + CoA → Acetyl-CoA + Cis tetradec 2 enoyl CoATetradecenoyl CoA n C141 2Z CoA  (cytosol)
   Genes: k141_118_51 or k141_146_29

131. Cis trans enoyl CoA isomerase  cis tetradec 2 enoyl CoA
   Cis tetradec 2 enoyl CoATetradecenoyl CoA n C141 2Z CoA ⇌ Trans-Tetradec-2-enoyl-CoA  (cytosol)

132. 3 hydroxyacyl CoA dehydrogenase  3 oxo  9Z 12Z  octadec dienyl CoA
   S 3 hydroxy 9Z 12Z octadecedienyl CoA + NAD+ → 3 oxo 9Z 12Z octadec dienyl CoA + H+ + NADH  (cytosol)
   Genes: k141_146_30 or k141_153_39

133. Acetyl CoA C acyltransferase  cis cis hexadec 7 10 dienoyl CoA
   3 oxo 9Z 12Z octadec dienyl CoA + CoA → Acetyl-CoA + Cis cis hexadec 7 10 dienoyl CoA  (cytosol)
   Genes: k141_118_51 or k141_146_29

134. 3 hydroxyacyl CoA dehydrogenase  3 oxo  7Z 10Z  hexadec dienyl CoA
   3-hydroxy-(7Z,10Z)-hexadecadienoyl-CoA + NAD+ → 3-oxo-(7Z,10Z)-hexadecadienoyl-CoA + H+ + NADH  (cytosol)
   Genes: k141_146_30 or k141_153_39

135. Acetyl CoA C acyltransferase  cis cis tetradec 5 8 dienoyl CoA
   3-oxo-(7Z,10Z)-hexadecadienoyl-CoA + CoA → Acetyl-CoA + Cis cis tetradec 5 8 dienoyl CoA  (cytosol)
   Genes: k141_118_51 or k141_146_29

136. 3 hydroxyacyl CoA dehydrogenase  3 oxo  5Z 8Z  tetradec dienyl CoA
   S 3 hydroxy 5Z 8Z tetradecedienyl CoA + NAD+ → 3 oxo 5Z 8Z tetradec dienyl CoA + H+ + NADH  (cytosol)
   Genes: k141_146_30 or k141_153_39

137. Acetyl CoA C acyltransferase  cis cis dodedec 3 6 dienoyl CoA
   3 oxo 5Z 8Z tetradec dienyl CoA + CoA → Acetyl-CoA + Cis cis dodedec 3 6 dienoyl CoA  (cytosol)
   Genes: k141_118_51 or k141_146_29

138. Cis trans isomerization  cis trans isomerization  3Z 6Z dodec dienoyl CoA
   Cis cis dodedec 3 6 dienoyl CoA → Trans cis dodedec 2 6 dienoyl CoA  (cytosol)
   Genes: k141_146_30

139. 3 hydroxyacyl CoA dehydrogenase  3 oxo  6Z  dodedecenyl CoA
   S 3 hydroxy 6Z dodedecenyl CoA + NAD+ → 3 oxo 6Z dodedecenyl CoA + H+ + NADH  (cytosol)
   Genes: k141_146_30 or k141_153_39

140. Acetyl CoA C acyltransferase  4 cis decenoyl CoA
   3 oxo 6Z dodedecenyl CoA + CoA → Acetyl-CoA + 4 cis decenoyl CoA  (cytosol)
   Genes: k141_118_51 or k141_146_29

141. 3 hydroxyacyl CoA dehydrogenase  3 oxo  4Z  decenyl CoA
   3 Hydroxy 4Z decenoyl CoA + NAD+ → 3 oxo 4Z decenoyl CoA + H+ + NADH  (cytosol)
   Genes: k141_146_30 or k141_153_39

Genes: k141_146_30, k141_162_62, k141_152_61, k141_15_5, k141_45_79, k141_102_158, k141_168_25, k141_21_21, k141_46_87, k141_104_30, k141_15_1, k141_15_3, k141_46_71, k141_21_24, k141_38_9, k141_10_148, k141_153_39, k141_118_51, k141_146_29

Subsystem: Fatty Acid Metabolism